Generic genome-scale metabolic model of Homo sapiens (vttresearch/Comp2GPR): Chondroitin sulfate degradation
Organism: Homo sapiens
44 reactions and 16 genes.
The model file names no subsystems; reactions are grouped by the subsystem or pathway that their identifiers have in BiGG, VMH, KEGG or MetaCyc, so a group may be only a fragment of its pathway.

1. chondroitin sulfate A (GalNAc4S-GlcA) proteoglycan hydrolysis (MAR07501)
   chondroitin sulfate A (GalNAc4S-GlcA) proteoglycan + H2O -> [protein]-L-serine + chondroitin sulfate A (GalNAc4S-GlcA), free chain  (lysosome)

2. arylsulfatase B (chondroitin sulfate A (GalNAc4S-GlcA), free chain) (MAR07502), EC 3.1.6.12
   chondroitin sulfate A (GalNAc4S-GlcA), free chain + H2O -> chondroitin sulfate A (GalNAc4S-GlcA), degradation product 1 + H+ + sulfate  (lysosome)
   Genes: ARSB

3. beta-N-acetylhexosaminidase (chondroitin sulfate A) (MAR07504), EC 3.2.1.52
   chondroitin sulfate A (GalNAc4S-GlcA), degradation product 1 + H2O -> chondroitin sulfate A (GalNAc4S-GlcA), degradation product 2 + N-acetylgalactosamine  (lysosome)
   Genes: HEXB or HEXD or HEXA

4. beta-glucuronidase (chondroitin sulfate A) (MAR07505), EC 3.2.1.31
   chondroitin sulfate A (GalNAc4S-GlcA), degradation product 2 + H2O -> chondroitin sulfate A (GalNAc4S-GlcA), degradation product 3 + glucuronate  (lysosome)
   Genes: KL or GUSB

5. arylsulfatase B (chondroitin sulfate A (GalNAc4S-GlcA), degradation product 3) (MAR07506), EC 3.1.6.12
   chondroitin sulfate A (GalNAc4S-GlcA), degradation product 3 + H2O -> chondroitin sulfate A (GalNAc4S-GlcA), degradation product 4 + H+ + sulfate  (lysosome)
   Genes: ARSB

6. hyaluronoglucosaminidase (chondroitin sulfate A) (MAR07507), EC 3.2.1.35, 3.2.1.52
   chondroitin sulfate A (GalNAc4S-GlcA), degradation product 4 + H2O -> chondroitin sulfate A (GalNAc4S-GlcA), degradation product 5 + N-acetylgalactosamine  (lysosome)
   Genes: HEXB or HYAL2 or HYAL4 or SPAM1 or HYAL1 or HEXD or HYAL3 or HEXA

7. chondroitin sulfate A (GalNAc4S-GlcA), degradation product 5 hydrolysis (MAR07508)
   chondroitin sulfate A (GalNAc4S-GlcA), degradation product 5 + 4 H2O -> D-xylose + 2 galactose + glucuronate + H+ + sulfate  (lysosome)

8. hyaluronoglucosaminidase (chondroitin sulfate A (GalNAc4S-GlcA), free chain) (MAR07503), EC 3.2.1.35, 3.2.1.52
   chondroitin sulfate A (GalNAc4S-GlcA), free chain + 2 H2O -> chondroitin sulfate A (GalNAc4S-GlcA), degradation product 2 + H+ + N-acetylgalactosamine + sulfate  (lysosome)
   Genes: HEXB or HYAL2 or HYAL4 or HYAL1 or HEXD or HYAL3 or HEXA

9. chondroitin sulfate B - dermatan... hydrolysis (MAR07513)
   chondroitin sulfate B - dermatan sulfate (IdoA2S-GalNAc4S) proteoglycan + H2O -> [protein]-L-serine + chondroitin sulfate B - dermatan sulfate (IdoA2S-GalNAc4S), free chain  (lysosome)

10. arylsulfatase B (MAR07514), EC 3.1.6.12
   chondroitin sulfate B - dermatan sulfate (IdoA2S-GalNAc4S), free chain + H2O -> chondroitin sulfate B - dermatan sulfate (IdoA2S-GalNAc4S), degradation product 1 + H+ + sulfate  (lysosome)
   Genes: ARSB

11. beta-N-acetylhexosaminidase (MAR07516), EC 3.2.1.52
   chondroitin sulfate B - dermatan sulfate (IdoA2S-GalNAc4S), degradation product 1 + H2O -> chondroitin sulfate B - dermatan sulfate (IdoA2S-GalNAc4S), degradation product 2 + N-acetylgalactosamine  (lysosome)
   Genes: HEXB or HEXD or HEXA

12. iduronate 2-sulfatase (MAR07517), EC 3.1.6.13
   chondroitin sulfate B - dermatan sulfate (IdoA2S-GalNAc4S), degradation product 2 + H2O -> chondroitin sulfate B - dermatan sulfate (IdoA2S-GalNAc4S), degradation product 3 + H+ + sulfate  (lysosome)
   Genes: IDS

13. alpha-L-iduronidase (MAR07518), EC 3.2.1.76
   chondroitin sulfate B - dermatan sulfate (IdoA2S-GalNAc4S), degradation product 3 + H2O -> chondroitin sulfate A (GalNAc4S-GlcA), degradation product 3 + L-iduronic acid  (lysosome)
   Genes: IDUA

14. hyaluronoglucosaminidase (MAR07515), EC 3.2.1.35, 3.2.1.52
   chondroitin sulfate B - dermatan sulfate (IdoA2S-GalNAc4S), free chain + 2 H2O -> chondroitin sulfate B - dermatan sulfate (IdoA2S-GalNAc4S), degradation product 2 + H+ + N-acetylgalactosamine + sulfate  (lysosome)
   Genes: HEXB or HYAL2 or HYAL4 or SPAM1 or HYAL1 or HEXD or HYAL3 or HEXA

15. chondroitin sulfate C (GalNAc6S-GlcA) proteoglycan hydrolysis (MAR07525)
   chondroitin sulfate C (GalNAc6S-GlcA) proteoglycan + H2O -> [protein]-L-serine + chondroitin sulfate C (GalNAc6S-GlcA), free chain  (lysosome)

16. N-acetylgalactosamine-6-sulfatase (chondroitin sulfate C) (MAR07526), EC 3.1.6.4, 3.2.1.18, 3.2.1.23, 3.4.16.5
   chondroitin sulfate C (GalNAc6S-GlcA), free chain + H2O -> chondroitin sulfate C (GalNAc6S-GlcA), degradation product 1 + H+ + sulfate  (lysosome)
   Genes: CTSA and GALNS and GLB1

17. beta-N-acetylhexosaminidase (chondroitin sulfate C) (MAR07528), EC 3.2.1.52
   chondroitin sulfate C (GalNAc6S-GlcA), degradation product 1 + H2O -> chondroitin sulfate C (GalNAc6S-GlcA), degradation product 2 + N-acetylgalactosamine  (lysosome)
   Genes: HEXB or HEXD or HEXA

18. beta-glucuronidase (chondroitin sulfate C) (MAR07529), EC 3.2.1.31
   chondroitin sulfate C (GalNAc6S-GlcA), degradation product 2 + H2O -> chondroitin sulfate C (GalNAc6S-GlcA), degradation product 3 + glucuronate  (lysosome)
   Genes: KL or GUSB

19. N-acetylgalactosamine-6-sulfatase (chondroitin sulfate C...) (MAR07530), EC 3.1.6.4, 3.2.1.18, 3.2.1.23, 3.4.16.5
   chondroitin sulfate C (GalNAc6S-GlcA), degradation product 3 + H2O -> chondroitin sulfate C (GalNAc6S-GlcA), degradation product 4 + H+ + sulfate  (lysosome)
   Genes: CTSA and GALNS and GLB1

20. beta-N-acetylhexosaminidase (chondroitin sulfate C) (MAR07532), EC 3.2.1.52
   chondroitin sulfate C (GalNAc6S-GlcA), degradation product 4 + H2O -> chondroitin sulfate C (GalNAc6S-GlcA), degradation product 5 + N-acetylgalactosamine  (lysosome)
   Genes: HEXB or HEXD or HEXA

21. chondroitin sulfate C (GalNAc6S-GlcA), degradation product 5 hydrolysis (MAR07533)
   chondroitin sulfate C (GalNAc6S-GlcA), degradation product 5 + 4 H2O -> D-xylose + 2 galactose + glucuronate + H+ + sulfate  (lysosome)

22. beta-N-acetylhexosaminidase (chondroitin sulfate C) (MAR07531), EC 3.2.1.52
   chondroitin sulfate C (GalNAc6S-GlcA), degradation product 3 + 2 H2O -> chondroitin sulfate C (GalNAc6S-GlcA), degradation product 5 + H+ + N-acetylgalactosamine + sulfate  (lysosome)
   Genes: HEXB or HEXD or HEXA

23. beta-N-acetylhexosaminidase (chondroitin sulfate C (GalNAc6S-GlcA), free chain) (MAR07527), EC 3.2.1.52
   chondroitin sulfate C (GalNAc6S-GlcA), free chain + 2 H2O -> chondroitin sulfate C (GalNAc6S-GlcA), degradation product 2 + H+ + N-acetylgalactosamine + sulfate  (lysosome)
   Genes: HEXB or HEXD or HEXA

24. chondroitin sulfate D (GlcNAc6S-GlcA2S) proteoglycan hydrolysis (MAR07541)
   chondroitin sulfate D (GlcNAc6S-GlcA2S) proteoglycan + H2O -> [protein]-L-serine + chondroitin sulfate D (GlcNAc6S-GlcA2S), free chain  (lysosome)

25. N-acetylgalactosamine-6-sulfatase (chondroitin sulfate D) (MAR07542), EC 3.1.6.4, 3.2.1.18, 3.2.1.23, 3.4.16.5
   chondroitin sulfate D (GlcNAc6S-GlcA2S), free chain + H2O -> chondroitin sulfate D (GlcNAc6S-GlcA2S), degradation product 1 + H+ + sulfate  (lysosome)
   Genes: CTSA and GALNS and GLB1

26. beta-N-acetylhexosaminidase (chondroitin sulfate D...) (MAR07544), EC 3.2.1.52
   chondroitin sulfate D (GlcNAc6S-GlcA2S), degradation product 1 + H2O -> chondroitin sulfate D (GlcNAc6S-GlcA2S), degradation product 2 + N-acetylgalactosamine  (lysosome)
   Genes: HEXB or HEXD or HEXA

27. chondroitin sulfate D (GlcNAc6S-GlcA2S), degradation product 2 hydrolysis (MAR07545)
   chondroitin sulfate D (GlcNAc6S-GlcA2S), degradation product 2 + H2O -> chondroitin sulfate D (GlcNAc6S-GlcA2S), degradation product 3 + H+ + sulfate  (lysosome)

28. beta-glucuronidase (chondroitin sulfate D) (MAR07546), EC 3.2.1.31
   chondroitin sulfate D (GlcNAc6S-GlcA2S), degradation product 3 + H2O -> chondroitin sulfate D (GlcNAc6S-GlcA2S), degradation product 4 + glucuronate  (lysosome)
   Genes: KL or GUSB

29. N-acetylgalactosamine-6-sulfatase (chondroitin sulfate D...) (MAR07547), EC 3.1.6.4, 3.2.1.18, 3.2.1.23, 3.4.16.5
   chondroitin sulfate D (GlcNAc6S-GlcA2S), degradation product 4 + H2O -> chondroitin sulfate D (GlcNAc6S-GlcA2S), degradation product 5 + H+ + sulfate  (lysosome)
   Genes: CTSA and GALNS and GLB1

30. beta-N-acetylhexosaminidase (chondroitin sulfate D...) (MAR07549), EC 3.2.1.52
   chondroitin sulfate D (GlcNAc6S-GlcA2S), degradation product 5 + H2O -> chondroitin sulfate D (GlcNAc6S-GlcA2S), degradation product 6 + N-acetylgalactosamine  (lysosome)
   Genes: HEXB or HEXD or HEXA

31. chondroitin sulfate D (GlcNAc6S-GlcA2S), degradation product 6 hydrolysis (MAR07550)
   chondroitin sulfate D (GlcNAc6S-GlcA2S), degradation product 6 + H2O -> chondroitin sulfate C (GalNAc6S-GlcA), degradation product 5 + H+ + sulfate  (lysosome)

32. beta-N-acetylhexosaminidase (chondroitin sulfate D...) (MAR07548), EC 3.2.1.52
   chondroitin sulfate D (GlcNAc6S-GlcA2S), degradation product 4 + 2 H2O -> chondroitin sulfate D (GlcNAc6S-GlcA2S), degradation product 6 + H+ + N-acetylgalactosamine + sulfate  (lysosome)
   Genes: HEXB or HEXD or HEXA

33. beta-N-acetylhexosaminidase (chondroitin sulfate D) (MAR07543), EC 3.2.1.52
   chondroitin sulfate D (GlcNAc6S-GlcA2S), free chain + 2 H2O -> chondroitin sulfate D (GlcNAc6S-GlcA2S), degradation product 2 + H+ + N-acetylgalactosamine + sulfate  (lysosome)
   Genes: HEXB or HEXD or HEXA

34. chondroitin sulfate E (GalNAc4,6diS-GlcA) proteoglycan hydrolysis (MAR07557)
   chondroitin sulfate E (GalNAc4,6diS-GlcA) proteoglycan + H2O -> [protein]-L-serine + chondroitin sulfate E (GalNAc4,6diS-GlcA), free chain  (lysosome)

35. arylsulfatase B (chondroitin sulfate E (GalNAc4,6diS-GlcA), free chain) (MAR07558), EC 3.1.6.12
   chondroitin sulfate E (GalNAc4,6diS-GlcA), free chain + H2O -> chondroitin sulfate E (GalNAc4,6diS-GlcA), degradation product 1 + H+ + sulfate  (lysosome)
   Genes: ARSB

36. N-acetylgalactosamine-6-sulfatase (chondroitin sulfate E...) (MAR07560), EC 3.1.6.4, 3.2.1.18, 3.2.1.23, 3.4.16.5
   chondroitin sulfate E (GalNAc4,6diS-GlcA), degradation product 1 + H2O -> chondroitin sulfate E (GalNAc4,6diS-GlcA), degradation product 2 + H+ + sulfate  (lysosome)
   Genes: CTSA and GALNS and GLB1

37. beta-N-acetylhexosaminidase (chondroitin sulfate E...) (MAR07561), EC 3.2.1.52
   chondroitin sulfate E (GalNAc4,6diS-GlcA), degradation product 2 + H2O -> chondroitin sulfate E (GalNAc4,6diS-GlcA), degradation product 3 + N-acetylgalactosamine  (lysosome)
   Genes: HEXB or HEXD or HEXA

38. beta-glucuronidase (chondroitin sulfate E) (MAR07562), EC 3.2.1.31
   chondroitin sulfate E (GalNAc4,6diS-GlcA), degradation product 3 + H2O -> chondroitin sulfate E (GalNAc4,6diS-GlcA), degradation product 4 + glucuronate  (lysosome)
   Genes: KL or GUSB

39. beta-N-acetylhexosaminidase (chondroitin sulfate E...) (MAR07563), EC 3.2.1.52
   chondroitin sulfate E (GalNAc4,6diS-GlcA), degradation product 4 + 3 H2O -> chondroitin sulfate E (GalNAc4,6diS-GlcA), degradation product 7 + 2 H+ + N-acetylgalactosamine + 2 sulfate  (lysosome)
   Genes: HEXB or HEXD or HEXA

40. chondroitin sulfate E (GalNAc4,6diS-GlcA), degradation product 7 hydrolysis (MAR07567)
   chondroitin sulfate E (GalNAc4,6diS-GlcA), degradation product 7 + 5 H2O -> D-xylose + 2 galactose + glucuronate + 2 H+ + 2 sulfate  (lysosome)

41. arylsulfatase B (chondroitin sulfate E) (MAR07564), EC 3.1.6.12
   chondroitin sulfate E (GalNAc4,6diS-GlcA), degradation product 4 + H2O -> chondroitin sulfate E (GalNAc4,6diS-GlcA), degradation product 5 + H+ + sulfate  (lysosome)
   Genes: ARSB

42. carboxypeptidase C (chondroitin sulfate E) (MAR07565), EC 3.4.16.5, 3.2.1.35, 3.1.6.4, 3.2.1.23
   chondroitin sulfate E (GalNAc4,6diS-GlcA), degradation product 5 + H2O -> chondroitin sulfate E (GalNAc4,6diS-GlcA), degradation product 6 + H+ + sulfate  (lysosome)
   Genes: CTSA or HYAL2 or HYAL4 or SPAM1 or HYAL1 or GALNS or GLB1 or HYAL3

43. beta-N-acetylhexosaminidase (chondroitin sulfate E...) (MAR07566), EC 3.2.1.52
   chondroitin sulfate E (GalNAc4,6diS-GlcA), degradation product 6 + H2O -> chondroitin sulfate E (GalNAc4,6diS-GlcA), degradation product 7 + N-acetylgalactosamine  (lysosome)
   Genes: HEXB or HEXD or HEXA

44. hyaluronoglucosaminidase (chondroitin sulfate E (GalNAc4,6diS-GlcA), free chain) (MAR07559), EC 3.2.1.35, 3.2.1.52
   chondroitin sulfate E (GalNAc4,6diS-GlcA), free chain + 3 H2O -> chondroitin sulfate E (GalNAc4,6diS-GlcA), degradation product 3 + 2 H+ + N-acetylgalactosamine + 2 sulfate  (lysosome)
   Genes: HEXB or HYAL2 or HYAL4 or SPAM1 or HYAL1 or HEXD or HYAL3 or HEXA

Genes: ARSB, HEXB, HYAL2, HYAL4, HYAL1, HEXD, HYAL3, HEXA, KL, GUSB, SPAM1, IDS, IDUA, CTSA, GALNS, GLB1